A KEGG organism pathway
Organism: Burkholderia thailandensis MSMB59 (Prokaryotes > Bacteria > Betaproteobacteria > Burkholderia)
Projected from a reference pathway through KEGG orthologs, so not all of it need apply to this organism.
Only part of this genome's gene assignments is listed here.

Reactions:
Geranoyl-CoA => 3-(4-Methylpent-3-en-1-yl)pent-2-enedioyl-CoA. ATP + Geranoyl-CoA + HCO3- <=> ADP + Orthophosphate + 3-(4-Methylpent-3-en-1-yl)pent-2-enedioyl-CoA (R03494, EC 6.4.1.5). Catalysed by geranyl-CoA carboxylase alpha subunit: BTHA_4798; geranyl-CoA carboxylase beta subunit: BTHA_4795.
3-(4-Methylpent-3-en-1-yl)pent-2-enedioyl-CoA => 3-Hydroxy-3-(4-methylpent-3-en-1-yl)glutaryl-CoA. 3-Hydroxy-3-(4-methylpent-3-en-1-yl)glutaryl-CoA <=> 3-(4-Methylpent-3-en-1-yl)pent-2-enedioyl-CoA + H2O (R03493, EC 4.2.1.57). Catalysed by isohexenylglutaconyl-CoA hydratase: BTHA_4797.
3-Hydroxy-3-(4-methylpent-3-en-1-yl)glutaryl-CoA => 7-Methyl-3-oxo-6-octenoyl-CoA. 3-Hydroxy-3-(4-methylpent-3-en-1-yl)glutaryl-CoA <=> 7-Methyl-3-oxo-6-octenoyl-CoA + Acetate (R08090, EC 4.1.3.4). Catalysed by hydroxymethylglutaryl-CoA lyase: BTHA_119.
7-Methyl-3-oxo-6-octenoyl-CoA => 5-Methylhex-4-enoyl-CoA. 7-Methyl-3-oxo-6-octenoyl-CoA + CoA <=> 5-Methylhex-4-enoyl-CoA + Acetyl-CoA (R08091, EC 2.3.1.16). Catalysed by acetyl-CoA acyltransferase: BTHA_3416.
(2E)-5-Methylhexa-2,4-dienoyl-CoA => 3-Hydroxy-5-methylhex-4-enoyl-CoA. (2E)-5-Methylhexa-2,4-dienoyl-CoA + H2O <=> 3-Hydroxy-5-methylhex-4-enoyl-CoA (R08093, EC 4.2.1.17). Catalysed by enoyl-CoA hydratase: BTHA_881; 3-hydroxyacyl-CoA dehydrogenase / enoyl-CoA hydratase / 3-hydroxybutyryl-CoA epimerase: BTHA_477.
3-Hydroxy-5-methylhex-4-enoyl-CoA => 5-Methyl-3-oxo-4-hexenoyl-CoA. 3-Hydroxy-5-methylhex-4-enoyl-CoA + NAD+ <=> 5-Methyl-3-oxo-4-hexenoyl-CoA + NADH + H+ (R08094, EC 1.1.1.35). Catalysed by 3-hydroxyacyl-CoA dehydrogenase / enoyl-CoA hydratase / 3-hydroxybutyryl-CoA epimerase: BTHA_477.
5-Methyl-3-oxo-4-hexenoyl-CoA => 3-Methylcrotonyl-CoA. 5-Methyl-3-oxo-4-hexenoyl-CoA + CoA <=> 3-Methylcrotonyl-CoA + Acetyl-CoA (R08095, EC 2.3.1.16). Catalysed by acetyl-CoA acyltransferase: BTHA_3416.
cis-2-Methyl-5-isopropylhexa-2,5-dienoyl-CoA => 3-Hydroxy-2,6-dimethyl-5-methylene-heptanoyl-CoA. cis-2-Methyl-5-isopropylhexa-2,5-dienoyl-CoA + H2O <=> 3-Hydroxy-2,6-dimethyl-5-methylene-heptanoyl-CoA (R06411, EC 4.2.1.17). Catalysed by enoyl-CoA hydratase: BTHA_881; 3-hydroxyacyl-CoA dehydrogenase / enoyl-CoA hydratase / 3-hydroxybutyryl-CoA epimerase: BTHA_477.
trans-2-Methyl-5-isopropylhexa-2,5-dienoyl-CoA => 3-Hydroxy-2,6-dimethyl-5-methylene-heptanoyl-CoA. trans-2-Methyl-5-isopropylhexa-2,5-dienoyl-CoA + H2O <=> 3-Hydroxy-2,6-dimethyl-5-methylene-heptanoyl-CoA (R06412, EC 4.2.1.17). Catalysed by enoyl-CoA hydratase: BTHA_881; 3-hydroxyacyl-CoA dehydrogenase / enoyl-CoA hydratase / 3-hydroxybutyryl-CoA epimerase: BTHA_477.
Links (R)-(+)-Citronellal and Citronellate. (R)-(+)-Citronellal + NAD+ + H2O <=> Citronellate + NADH + H+ (R08087, EC 1.2.1.-). Catalysed by citronellol/citronellal dehydrogenase: BTHA_4794.
Citronellyl-CoA => Geranoyl-CoA. Citronellyl-CoA + Acceptor <=> Geranoyl-CoA + Reduced acceptor (R08089, EC 1.3.99.-). Catalysed by citronellyl-CoA dehydrogenase: BTHA_4796.
Links (S)-(-)-Citronellal and Citronellate. (S)-(-)-Citronellal + NAD+ + H2O <=> Citronellate + NADH + H+ (R08096, EC 1.2.1.-). Catalysed by citronellol/citronellal dehydrogenase: BTHA_4794.
Links beta-Citronellol and (R)-(+)-Citronellal. beta-Citronellol + NAD+ <=> (R)-(+)-Citronellal + NADH + H+ (R10125, EC 1.1.1.-). Catalysed by citronellol/citronellal dehydrogenase: BTHA_4794.
Links (-)-Citronellol and (S)-(-)-Citronellal. (-)-Citronellol + NAD+ <=> (S)-(-)-Citronellal + NADH + H+ (R10126, EC 1.1.1.-). Catalysed by citronellol/citronellal dehydrogenase: BTHA_4794.

Name of this pathway: Pinene, camphor and geraniol degradation - Burkholderia thailandensis MSMB59
KEGG pathway btv00907
Class: Metabolism > Metabolism of terpenoids and polyketides
